Diaphorobacter-nitroreducens (paromita98/RECONSTRUCTION-OF-GENOME-SCALE-METABOLIC-MODEL): adenosine deoxyribonucleotides de novo biosynthesis
Organism: Diaphorobacter nitroreducens
17 reactions and 2 genes.

- ATP + 2'-Deoxy-5-hydroxymethylcytidine-5'-diphosphate <-> ADP + 2'-Deoxy-5-hydroxymethylcytidine-5'-triphosphate in the cytosol. ATP:2'-deoxy-5-hydroxymethylcytidine-5'-diphosphate phosphotransferase (EC 2.7.4.6), encoded by NZ_CP016278_1_2048995_2048573.
- ATP + UDP <-> ADP + UTP in the cytosol. ATP:UDP phosphotransferase (EC 2.7.4.6), encoded by NZ_CP016278_1_2048995_2048573.
- ATP + GDP <-> ADP + GTP in the cytosol. ATP:GDP phosphotransferase (EC 2.7.4.6), encoded by NZ_CP016278_1_2048995_2048573.
- ATP + NDP <-> ADP + NTP in the cytosol. ATP:nucleoside-diphosphate phosphotransferase (EC 2.7.4.6), encoded by NZ_CP016278_1_2048995_2048573.
- ATP + CDP <-> ADP + CTP in the cytosol. ATP:CDP phosphotransferase (EC 2.7.4.6), encoded by NZ_CP016278_1_2048995_2048573.
- ATP + IDP <-> ADP + ITP in the cytosol. ATP:IDP phosphotransferase (EC 2.7.4.6), encoded by NZ_CP016278_1_2048995_2048573.
- ATP + dTDP <-> ADP + TTP in the cytosol. ATP:dTDP phosphotransferase (EC 2.7.4.6), encoded by NZ_CP016278_1_2048995_2048573.
- ATP + dIDP <-> ADP + dITP in the cytosol. ATP:dIDP phosphotransferase (EC 2.7.4.6), encoded by NZ_CP016278_1_2048995_2048573.
- ATP + dADP <-> ADP + dATP in the cytosol. ATP:dADP phosphotransferase (EC 2.7.4.6), encoded by NZ_CP016278_1_2048995_2048573.
- ATP + dGDP <-> ADP + dGTP in the cytosol. ATP:dGDP phosphotransferase (EC 2.7.4.6), encoded by NZ_CP016278_1_2048995_2048573.
- ATP + dCDP <-> ADP + dCTP in the cytosol. ATP:dCDP phosphotransferase (EC 2.7.4.6), encoded by NZ_CP016278_1_2048995_2048573.
- ATP + dUDP <-> ADP + dUTP in the cytosol. ATP:dUDP phosphotransferase (EC 2.7.4.6), encoded by NZ_CP016278_1_2048995_2048573.
- ADP + trdrd -> H2O + dADP + trdox in the cytosol. 2'-Deoxyadenosine 5'-diphosphate:oxidized-thioredoxin 2'-oxidoreductase (EC 1.17.4.1), encoded by NZ_CP016278_1_3868871_3866058.
- H2O + trdox + 2'-Deoxyribonucleoside diphosphate <-> trdrd + Ribonucleoside diphosphate in the cytosol. 2'-Deoxyribonucleoside diphosphate:oxidized-thioredoxin 2'-oxidoreductase (EC 1.17.4.1), encoded by NZ_CP016278_1_3868871_3866058.
- GDP + trdrd -> H2O + dGDP + trdox in the cytosol. 2'-Deoxyguanosine 5'-diphosphate:oxidized-thioredoxin 2'-oxidoreductase (EC 1.17.4.1), encoded by NZ_CP016278_1_3868871_3866058.
- UDP + trdrd -> H2O + dUDP + trdox in the cytosol. 2'-Deoxyuridine 5'-diphosphate:oxidized-thioredoxin 2'-oxidoreductase (EC 1.17.4.1), encoded by NZ_CP016278_1_3868871_3866058.
- CDP + trdrd -> H2O + dCDP + trdox in the cytosol. 2'-Deoxycytidine diphosphate:oxidized-thioredoxin 2'-oxidoreductase (EC 1.17.4.1), encoded by NZ_CP016278_1_3868871_3866058.

Genes: NZ_CP016278_1_2048995_2048573, NZ_CP016278_1_3868871_3866058